KBase model GCF_000172635.2: Glycolysis / Gluconeogenesis
Organism: Alteromonas macleodii ATCC 27126
19 reactions and 27 genes.
The model file names no subsystems; reactions are grouped by the subsystem or pathway that their identifiers have in BiGG, VMH, KEGG or MetaCyc, so a group may be only a fragment of its pathway.

- ATP + Oxaloacetate => ADP + CO2 + Phosphoenolpyruvate in the cytosol. ATP:oxaloacetate carboxy-lyase (transphosphorylating;phosphoenolpyruvate-forming) (EC 4.1.1.49), encoded by MASE_RS18890. KEGG R00341.
- ATP + Pyruvate <=> ADP + Phosphoenolpyruvate + H+ in the cytosol. ATP:pyruvate 2-O-phosphotransferase (EC 2.7.1.40), encoded by MASE_RS11185. KEGG R00200.
- 2-Phospho-D-glycerate <=> H2O + Phosphoenolpyruvate in the cytosol. 2-phospho-D-glycerate hydro-lyase (phosphoenolpyruvate-forming) (EC 4.2.1.11), encoded by MASE_RS04145. KEGG R00658.
- NAD + L-Lactate <=> NADH + Pyruvate + H+ in the cytosol. (S)-Lactate:NAD+ oxidoreductase (EC 1.1.1.27), encoded by MASE_RS17475 and MASE_RS15560. KEGG R00703.
- Pyruvate + TPP + H+ => CO2 + 2-Hydroxyethyl-ThPP in the cytosol. pyruvate:thiamin diphosphate acetaldehydetransferase (decarboxylating) (EC 1.2.4.1, 2.2.1.6, 4.1.1.1), encoded by (MASE_RS01975 and MASE_RS01980) or MASE_RS13980. KEGG R00014.
- Lipoamide + 2-Hydroxyethyl-ThPP <=> TPP + S-Acetyldihydrolipoamide in the cytosol. 2-(alpha-Hydroxyethyl)thiamine diphosphate:lipoamide (EC 1.2.4.1), encoded by MASE_RS13980. KEGG R03270.
- Acetyl-CoA + Dihydrolipoamide <=> CoA + S-Acetyldihydrolipoamide in the cytosol. acetyl-CoA:enzyme N6-(dihydrolipoyl)lysine S-acetyltransferase (EC 2.3.1.12), encoded by MASE_RS13975. KEGG R02569.
- ADPglucose + glycogen(n-1) <=> ADP + Glycogen in the cytosol. glycogen synthase (ADPGlc) (EC 2.4.1.21), encoded by MASE_RS01120.
- 2-Phospho-D-glycerate <=> 3-Phosphoglycerate in the cytosol. 2-Phospho-D-glycerate 2,3-phosphomutase (EC 5.4.2.1, 5.4.2.11, 5.4.2.12), encoded by MASE_RS01375. KEGG R01518.
- ATP + 3-Phosphoglycerate <=> ADP + 1,3-Bisphospho-D-glycerate in the cytosol. ATP:3-phospho-D-glycerate 1-phosphotransferase (EC 2.7.2.3), encoded by MASE_RS03550. KEGG R01512.
- NAD + Phosphate + Glyceraldehyde3-phosphate <=> NADH + H+ + 1,3-Bisphospho-D-glycerate in the cytosol. D-Glyceraldehyde-3-phosphate:NAD+ oxidoreductase(phosphorylating) (EC 1.2.1.12, 1.2.1.59), encoded by MASE_RS11145. KEGG R01061.
- NADPH + H+ + 1,3-Bisphospho-D-glycerate => NADP + Phosphate + Glyceraldehyde3-phosphate in the cytosol. D-Glyceraldehyde-3-phosphate:NADP+ oxidoreductase(phosphorylating) (EC 1.2.1.13, 1.2.1.59), encoded by MASE_RS11110. KEGG R01063.
- Glyceraldehyde3-phosphate <=> Glycerone-phosphate in the cytosol. D-glyceraldehyde-3-phosphate aldose-ketose-isomerase (EC 5.3.1.1), encoded by MASE_RS08705. KEGG R01015.
- NAD + Ethanol <=> NADH + H+ + Acetaldehyde in the cytosol. Ethanol:NAD+ oxidoreductase (EC 1.1.1.1, 1.1.1.71), encoded by MASE_RS06835 and MASE_RS01350 and MASE_RS02430 and MASE_RS06555 and MASE_RS08305. KEGG R00754.
- H2O + NAD + Acetaldehyde => NADH + Acetate + 2 H+ in the cytosol. Acetaldehyde:NAD+ oxidoreductase (EC 1.2.1.3, 1.2.1.5), encoded by MASE_RS15505 and MASE_RS02125. KEGG R00710.
- ATP + CoA + Acetate <=> PPi + AMP + Acetyl-CoA + H+ in the cytosol. Acetate:CoA ligase (AMP-forming) (EC 6.2.1.1), encoded by MASE_RS16335. KEGG R00235.
- Glucose-1-phosphate <=> D-glucose-6-phosphate in the cytosol. alpha-D-Glucose 1-phosphate 1,6-phosphomutase (EC 5.4.2.2, 5.4.2.5), encoded by MASE_RS06960. KEGG R08639.
- D-Glucose <=> beta-D-Glucose in the cytosol. D-glucose 1-epimerase (EC 5.1.3.3), encoded by MASE_RS00885 and MASE_RS19165. KEGG R01602.
- ATP + beta-D-Glucose <=> ADP + H+ + beta-D-Glucose 6-phosphate in the cytosol. ATP:beta-D-glucose 6-phosphotransferase (EC 2.7.1.1, 2.7.1.2), encoded by MASE_RS11160. KEGG R01600.